Leukotriene metabolism in Homo sapiens (part 1 of 2)
Subsystem of blankName (saracardoso/Metabolic_Models), a genome-scale metabolic model of Homo sapiens. It holds 169 reactions and 205 genes.

1. MAR01084, EC 2.3.2.2
   H+ + leukotriene C4 => 5-L-gamma-glutamyl + LTD4  (extracellular)
   Genes: GGT5 or GGT1 or GGTLC2 or GGT7 or GGT2P or GGTLC1 or GGT6
   Evidence: PMID 6122208 Closed in the default model.

2. MAR01085, EC 3.4.13.19
   H2O + LTD4 => glycine + leukotriene E4  (extracellular)
   Genes: DPEP1 or DPEP3 or DPEP2
   Evidence: PMID 3563417, 6293969 Closed in the default model.

3. MAR01088, EC 2.3.1.-
   CoA + H+ + N-acetyl-LTE4 <=> acetyl-CoA + leukotriene E4  (cytosol)
   Genes: ZDHHC6 or HHAT or LPCAT2 or NAT14 or SH3GLB1 or ZDHHC8 or PNPLA3 or NAA10 or PORCN or ZDHHC15 or PLA2G15 or ZDHHC2 or YKT6 or NAT9 or NAA40 or LPCAT3 or NAA50 or NAA60 or LPGAT1 or MBOAT7 or PLAAT2 or NAT10 or ZDHHC4 or ESCO1 or MBOAT2 or NAT8 or LIPT1 or LPCAT1 or ZDHHC7 or ZDHHC5 or ZDHHC1 or ZDHHC12 or ZDHHC3 or ZDHHC19 or NAT16 or ZDHHC16 or ESCO2 or MBOAT1 or LCLAT1 or NAA20 or ZDHHC24 or ZDHHC14 or ZDHHC21 or LPCAT4 or ZDHHC13 or ZDHHC22 or MBOAT4 or ZDHHC20 or DGAT2L6 or ZDHHC23 or SATL1 or ZDHHC17 or ZDHHC9 or ZDHHC11 or GLYATL3 or ZDHHC18 or ZDHHC11B or NAA80
   Evidence: PMID 9870464, 9755286, 10833489, 9526099

4. MAR01087
   H+ + leukotriene E4 => 11-trans-LTE4  (cytosol)

5. MAR01091, EC 2.3.1.-
   CoA + H+ + N-acetyl-LTE4 <=> acetyl-CoA + leukotriene E4  (nucleus)
   Genes: ZDHHC6 or HHAT or LPCAT2 or NAT14 or SH3GLB1 or ZDHHC8 or PNPLA3 or NAA10 or PORCN or ZDHHC15 or PLA2G15 or ZDHHC2 or YKT6 or NAT9 or NAA40 or LPCAT3 or NAA50 or NAA60 or LPGAT1 or MBOAT7 or PLAAT2 or NAT10 or ZDHHC4 or ESCO1 or MBOAT2 or NAT8 or LIPT1 or LPCAT1 or ZDHHC7 or ZDHHC5 or ZDHHC1 or ZDHHC12 or ZDHHC3 or ZDHHC19 or NAT16 or ZDHHC16 or ESCO2 or MBOAT1 or LCLAT1 or NAA20 or ZDHHC24 or ZDHHC14 or ZDHHC21 or LPCAT4 or ZDHHC13 or ZDHHC22 or MBOAT4 or ZDHHC20 or DGAT2L6 or ZDHHC23 or SATL1 or ZDHHC17 or ZDHHC9 or ZDHHC11 or GLYATL3 or ZDHHC18 or ZDHHC11B or NAA80
   Evidence: PMID 9870464, 9755286, 10833489, 9526099

6. MAR01093, EC 1.13.11.31, 1.13.11.34
   5,6-epoxytetraene + H2O + NADP+ => H+ + leukotriene A4 + NADPH + O2  (cytosol)
   Genes: ALOX5 or ALOX12
   Evidence: PMID 10224163, 9870464, 11323741 Closed in the default model.

7. MAR01080, EC 3.3.2.6, 3.4.11.6
   H2O + leukotriene A4 => leukotriene B4  (cytosol)
   Genes: LTA4H or RNPEP
   Evidence: PMID 6490615, 2995393 Closed in the default model.

8. MAR01100, EC 1.1.1.184
   leukotriene B4 + NAD+ => 12-keto-LTB4 + H+ + NADH  (cytosol)
   Genes: DHRS4 or CBR1 or CBR3
   Evidence: PMID 9862787, 11368003, 9799565

9. MAR01107, EC 1.14.13.30
   12-keto-LTB4 + H+ + NADPH + O2 => 12-oxo-20-hydroxy-LTB4 + H2O + NADP+  (cytosol)
   Genes: CYP4F11 or CYP4F22 or CYP4F2 or CYP4F8 or CYP4F3
   Evidence: PMID 9799565, 9862787, 11368003

10. MAR01109, EC 1.14.13.30
   12-oxo-20-hydroxy-LTB4 + H+ + NADPH + O2 => 12-oxo-20-dihydroxy-LTB4 + H2O + NADP+  (cytosol)
   Genes: CYP4F11 or CYP4F22 or CYP4F2 or CYP4F8 or CYP4F3
   Evidence: PMID 9799565, 9862787, 11368003

11. MAR01111, EC 1.14.13.30
   12-oxo-20-dihydroxy-LTB4 + H+ + NADPH + O2 => 12-oxo-20-trihydroxy-LTB4 + H2O + NADP+  (cytosol)
   Genes: CYP4F11 or CYP4F22 or CYP4F2 or CYP4F8 or CYP4F3
   Evidence: PMID 9799565, 9862787, 11368003

12. MAR01114
   12-oxo-20-carboxy-LTB4 + H+ + H2O <=> 12-oxo-20-trihydroxy-LTB4  (cytosol)
   Evidence: PMID 9799565, 9862787, 11368003

13. MAR01113
   12,20-dioxo-LTB4 + H2O <=> 12-oxo-20-dihydroxy-LTB4  (cytosol)
   Evidence: PMID 9799565, 9862787, 11368003

14. MAR01119, EC 2.5.1.18
   12-keto-LTB4 + GSH <=> 12-oxo-c-LTB3  (cytosol)
   Genes: MGST1 or GSTO2 or GSTP1 or MGST2 or GSTT2 or GSTZ1 or GSTT2B or GSTM1 or GSTM5 or GSTM3 or MGST3 or PTGES or GSTO1 or HPGDS or GSTM4 or GSTA4 or GSTA3 or GSTA5 or GSTK1 or GSTM2 or GSTA1 or GSTA2
   Evidence: PMID 8244977

15. MAR01123, EC 1.1.1.184
   10,11-dihydro-12R-hydroxy-LTC4 + NADP+ <=> 12-oxo-c-LTB3 + H+ + NADPH  (cytosol)
   Genes: DHRS4 or CBR1 or CBR3
   Evidence: PMID 8244977

16. MAR01228, EC 1.3.1.-
   12-keto-LTB4 + H+ + NADH => 10,11-dihydro-12-oxo-LTB4 + NAD+  (cytosol)
   Genes: PTGR1 or HSD17B12 or TECRL
   Evidence: PMID 9862787, 8244977 Closed in the default model.

17. MAR01231, EC 1.1.1.184
   10,11-dihydro-12-oxo-LTB4 + H+ + NADPH => 10,11-dihydro-LTB4 + NADP+  (cytosol)
   Genes: DHRS4 or CBR1 or CBR3
   Evidence: PMID 9862787, 8244977

18. MAR01234, EC 1.14.13.30
   10,11-dihydro-LTB4 + H+ + NADPH + O2 => 20-OH-10,11-dihydro-LTB4 + H2O + NADP+  (cytosol)
   Genes: CYP4F11 or CYP4F22 or CYP4F2 or CYP4F8 or CYP4F3
   Evidence: PMID 9862787, 8244977

19. MAR01236, EC 1.14.13.30
   20-OH-10,11-dihydro-LTB4 + H+ + NADPH + O2 => 10,11-dihydro-20-dihydroxy-LTB4 + H2O + NADP+  (cytosol)
   Genes: CYP4F11 or CYP4F22 or CYP4F2 or CYP4F8 or CYP4F3
   Evidence: PMID 9862787, 8244977

20. MAR01238, EC 1.14.13.30
   10,11-dihydro-20-dihydroxy-LTB4 + H+ + NADPH + O2 => 10,11-dihydro-20-trihydroxy-LTB4 + H2O + NADP+  (cytosol)
   Genes: CYP4F11 or CYP4F22 or CYP4F2 or CYP4F8 or CYP4F3
   Evidence: PMID 9862787, 8244977

21. MAR01241
   10,11-dihydro-20-trihydroxy-LTB4 <=> 20-COOH-10,11-dihydro-LTB4 + H+ + H2O  (cytosol)

22. MAR01244, EC 1.1.1.184
   20-COOH-10,11-dihydro-LTB4 + NADP+ => 20-COOH-LTB4 + H+ + NADPH  (cytosol)
   Genes: DHRS4 or CBR1 or CBR3
   Evidence: PMID 9862787, 8847485

23. MAR01132, EC 1.2.1.3
   20-COOH-LTB4 + 2 H+ + NADH <=> 20-oxo-LTB4 + H2O + NAD+  (cytosol)
   Genes: ALDH3A2 or ALDH2 or ALDH1B1 or ALDH9A1 or ALDH7A1
   Evidence: PMID 9799565, 9862787, 11368003

24. MAR01129, EC 1.1.1.1
   20-OH-LTB4 + NAD+ <=> 20-oxo-LTB4 + H+ + NADH  (cytosol)
   Genes: ADHFE1 or ADH6 or ADH1A or ADH7 or ADH1B or ADH5 or ADH4 or ADH1C
   Evidence: PMID 9862787, 11368003, 9799565

25. MAR01248, EC 6.2.1.3
   20-COOH-LTB4 + ATP + CoA => 20-CoA-20-oxo-LTB4 + AMP + PPi  (cytosol)
   Genes: ACSL4 or ACSBG1 or ACSL3 or ACSBG2 or SLC27A2 or ACSL1 or ACSL6 or ACSL5 or MEIKIN
   Evidence: PMID 9784915 Closed in the default model.

26. MAR01280, EC 1.1.1.184
   10,11-dihydro-12-epi-LTB4 + NADP+ <=> 10,11-dihydro-12-oxo-LTB4 + H+ + NADPH  (cytosol)
   Genes: DHRS4 or CBR1 or CBR3

27. MAR01126, EC 1.14.13.30
   H+ + leukotriene B4 + NADPH + O2 => 20-OH-LTB4 + H2O + NADP+  (cytosol)
   Genes: CYP4F11 or CYP4F22 or CYP4F2 or CYP4F8 or CYP4F3 Closed in the default model.

28. MAR01137, EC 1.14.13.30
   20-OH-LTB4 + H+ + NADPH + O2 => 20-dihydroxy-LTB4 + H2O + NADP+  (cytosol)
   Genes: CYP4F11 or CYP4F22 or CYP4F2 or CYP4F8 or CYP4F3
   Evidence: PMID 9799565, 9862787, 11368003

29. MAR01139, EC 1.14.13.30
   20-dihydroxy-LTB4 + H+ + NADPH + O2 => 20-trihydroxy-LTB4 + H2O + NADP+  (cytosol)
   Genes: CYP4F11 or CYP4F22 or CYP4F2 or CYP4F8 or CYP4F3
   Evidence: PMID 9799565, 9862787, 11368003

30. MAR01081, EC 4.4.1.20
   GSH + leukotriene A4 => leukotriene C4  (cytosol)
   Genes: LTC4S
   Evidence: PMID 8052639, 7937884

31. MAR04796, EC 2.3.2.2
   H2O + leukotriene C4 => glutamate + LTD4  (cytosol)
   Genes: GGT5 or GGT1 or GGTLC2 or GGT7 or GGT2P or GGT6 or GGTLC3
   Evidence: PMID 1968061 Closed in the default model.

32. MAR01092
   H2O + leukotriene A4 => 12-epi-LTB4  (cytosol)

33. MAR01096, EC 1.13.11.31, 1.13.11.34
   H+ + leukotriene A4 + NADPH + O2 => 5,6-epoxytetraene + H2O + NADP+  (nucleus)
   Genes: ALOX5 or ALOX12
   Evidence: PMID 10224163, 9870464, 11323741 Closed in the default model.

34. MAR01098, EC 1.1.1.-
   13,14-dihydro-15-oxo-lipoxin A4 + NADP+ <=> 15-oxo-lipoxin A4 + H+ + NADPH  (cytosol)
   Genes: HSD17B14 or HSD3B7 or DHRS2 or HTATIP2 or RDH10 or MDH1B or RDH12 or CBR4 or CTBP1 or RDH13 or BDH2 or HSD11B1L or SDR9C7 or SDR16C5 or HSD11B2 or SDR42E2 or SDR42E1 or WWOX or AKR1C1 or ADH5 or AKR1B10 or HSD17B11 or AKR1C4 or HSD17B8 or AKR1B15 or RDH14
   Evidence: PMID 10837478

35. MAR01097, EC 1.1.1.141
   15-oxo-lipoxin A4 + H+ + NADH <=> lipoxin A4 + NAD+  (cytosol)
   Genes: HPGD

36. MAR01099, EC 1.1.1.141
   13,14-dihydro-15-oxo-lipoxin A4 + H+ + NADPH <=> 13,14-dihydro-lipoxin A4 + NADP+  (cytosol)
   Genes: HPGD

37. MAR01101, EC 1.1.1.184
   leukotriene B4 + NAD+ => 12-keto-LTB4 + H+ + NADH  (mitochondria)
   Genes: DHRS4 or CBR1 or CBR3
   Evidence: PMID 9862787, 11368003, 9799565

38. MAR01120, EC 2.5.1.18
   12-keto-LTB4 + GSH <=> 12-oxo-c-LTB3  (mitochondria)
   Genes: MGST1 or GSTO2 or GSTP1 or MGST2 or GSTT2 or GSTZ1 or GSTT2B or GSTM1 or GSTM5 or GSTM3 or MGST3 or PTGES or GSTO1 or HPGDS or GSTM4 or GSTA4 or GSTA3 or GSTA5 or GSTK1 or GSTM2 or GSTA1 or GSTA2
   Evidence: PMID 8244977

39. MAR01124, EC 1.1.1.184
   10,11-dihydro-12R-hydroxy-LTC4 + NADP+ <=> 12-oxo-c-LTB3 + H+ + NADPH  (mitochondria)
   Genes: DHRS4 or CBR1 or CBR3
   Evidence: PMID 8244977

40. MAR01229, EC 1.3.1.-
   12-keto-LTB4 + H+ + NADH => 10,11-dihydro-12-oxo-LTB4 + NAD+  (mitochondria)
   Genes: PTGR1 or HSD17B12 or TECRL
   Evidence: PMID 9862787, 8244977

41. MAR01232, EC 1.1.1.184
   10,11-dihydro-12-oxo-LTB4 + H+ + NADPH => 10,11-dihydro-LTB4 + NADP+  (mitochondria)
   Genes: DHRS4 or CBR1 or CBR3
   Evidence: PMID 9862787, 8244977

42. MAR01264, EC 6.2.1.3
   10,11-dihydro-LTB4-CoA + AMP + PPi <=> 10,11-dihydro-LTB4 + ATP + CoA  (mitochondria)
   Genes: ACSL4 or ACSBG1 or ACSL3 or ACSBG2 or SLC27A2 or ACSL1 or ACSL6 or ACSL5 or MEIKIN
   Evidence: PMID 9784915

43. MAR01281, EC 1.1.1.184
   10,11-dihydro-12-epi-LTB4 + NADP+ <=> 10,11-dihydro-12-oxo-LTB4 + H+ + NADPH  (mitochondria)
   Genes: DHRS4 or CBR1 or CBR3

44. MAR01102, EC 1.1.1.184
   leukotriene B4 + NADP+ => 12-keto-LTB4 + H+ + NADPH  (mitochondria)
   Genes: DHRS4 or CBR1 or CBR3
   Evidence: PMID 7929234, 1326548

45. MAR01103, EC 1.1.1.184
   leukotriene B4 + NAD+ => 12-keto-LTB4 + H+ + NADH  (endoplasmic reticulum)
   Genes: DHRS4 or CBR1 or CBR3
   Evidence: PMID 9862787, 11368003, 9799565

46. MAR01108, EC 1.14.13.30
   12-keto-LTB4 + H+ + NADPH + O2 => 12-oxo-20-hydroxy-LTB4 + H2O + NADP+  (endoplasmic reticulum)
   Genes: CYP4F11 or CYP4F22 or CYP4F2 or CYP4F8 or CYP4F3
   Evidence: PMID 9799565, 9862787, 11368003

47. MAR01110, EC 1.14.13.30
   12-oxo-20-hydroxy-LTB4 + H+ + NADPH + O2 => 12-oxo-20-dihydroxy-LTB4 + H2O + NADP+  (endoplasmic reticulum)
   Genes: CYP4F11 or CYP4F22 or CYP4F2 or CYP4F8 or CYP4F3
   Evidence: PMID 9799565, 9862787, 11368003

48. MAR01112, EC 1.14.13.30
   12-oxo-20-dihydroxy-LTB4 + H+ + NADPH + O2 => 12-oxo-20-trihydroxy-LTB4 + H2O + NADP+  (endoplasmic reticulum)
   Genes: CYP4F11 or CYP4F22 or CYP4F2 or CYP4F8 or CYP4F3
   Evidence: PMID 9799565, 9862787, 11368003

49. MAR01115
   12-oxo-20-carboxy-LTB4 + H+ + H2O <=> 12-oxo-20-trihydroxy-LTB4  (endoplasmic reticulum)
   Evidence: PMID 9799565, 9862787, 11368003

50. MAR01121, EC 2.5.1.18
   12-keto-LTB4 + GSH <=> 12-oxo-c-LTB3  (endoplasmic reticulum)
   Genes: MGST1 or GSTO2 or GSTP1 or MGST2 or GSTT2 or GSTZ1 or GSTT2B or GSTM1 or GSTM5 or GSTM3 or MGST3 or PTGES or GSTO1 or HPGDS or GSTM4 or GSTA4 or GSTA3 or GSTA5 or GSTK1 or GSTM2 or GSTA1 or GSTA2
   Evidence: PMID 8244977

51. MAR01105, EC 1.1.1.184
   leukotriene B4 + NADP+ => 12-keto-LTB4 + H+ + NADPH  (peroxisome)
   Genes: DHRS4 or CBR1 or CBR3
   Evidence: PMID 7929234, 1326548

52. MAR01122, EC 2.5.1.18
   12-keto-LTB4 + GSH <=> 12-oxo-c-LTB3  (peroxisome)
   Genes: MGST1 or GSTO2 or GSTP1 or MGST2 or GSTT2 or GSTZ1 or GSTT2B or GSTM1 or GSTM5 or GSTM3 or MGST3 or PTGES or GSTO1 or HPGDS or GSTM4 or GSTA4 or GSTA3 or GSTA5 or GSTK1 or GSTM2 or GSTA1 or GSTA2
   Evidence: PMID 8244977

53. MAR01125, EC 1.1.1.184
   10,11-dihydro-12R-hydroxy-LTC4 + NADP+ <=> 12-oxo-c-LTB3 + H+ + NADPH  (peroxisome)
   Genes: DHRS4 or CBR1 or CBR3
   Evidence: PMID 8244977

54. MAR01230, EC 1.3.1.-
   12-keto-LTB4 + H+ + NADH => 10,11-dihydro-12-oxo-LTB4 + NAD+  (peroxisome)
   Genes: PTGR1 or HSD17B12 or TECRL
   Evidence: PMID 9862787, 8244977

55. MAR01233, EC 1.1.1.184
   10,11-dihydro-12-oxo-LTB4 + H+ + NADPH => 10,11-dihydro-LTB4 + NADP+  (peroxisome)
   Genes: DHRS4 or CBR1 or CBR3
   Evidence: PMID 9862787, 8244977

56. MAR01266, EC 6.2.1.3
   10,11-dihydro-LTB4-CoA + AMP + PPi <=> 10,11-dihydro-LTB4 + ATP + CoA  (peroxisome)
   Genes: ACSL4 or ACSBG1 or ACSL3 or ACSBG2 or SLC27A2 or ACSL1 or ACSL6 or ACSL5 or MEIKIN
   Evidence: PMID 9784915

57. MAR01282, EC 1.1.1.184
   10,11-dihydro-12-epi-LTB4 + NADP+ <=> 10,11-dihydro-12-oxo-LTB4 + H+ + NADPH  (peroxisome)
   Genes: DHRS4 or CBR1 or CBR3

58. MAR01106, EC 1.1.1.184
   leukotriene B4 + NAD+ => 12-keto-LTB4 + H+ + NADH  (peroxisome)
   Genes: DHRS4 or CBR1 or CBR3
   Evidence: PMID 9862787, 11368003, 9799565

59. MAR01116, EC 1.1.1.184
   12-oxo-10,11-dihydro-20-COOH-LTB4 + NADP+ <=> 12-oxo-20-carboxy-LTB4 + H+ + NADPH  (cytosol)
   Genes: DHRS4 or CBR1 or CBR3
   Evidence: PMID 8244977, 9862787

60. MAR01117, EC 1.1.1.184
   12-oxo-10,11-dihydro-20-COOH-LTB4 + NADP+ <=> 12-oxo-20-carboxy-LTB4 + H+ + NADPH  (endoplasmic reticulum)
   Genes: DHRS4 or CBR1 or CBR3
   Evidence: PMID 8244977, 9862787

61. MAR01127, EC 1.14.13.30
   H+ + leukotriene B4 + NADPH + O2 => 20-OH-LTB4 + H2O + NADP+  (mitochondria)
   Genes: CYP4F11 or CYP4F22 or CYP4F2 or CYP4F8 or CYP4F3 Closed in the default model.

62. MAR01130, EC 1.1.1.1
   20-OH-LTB4 + NAD+ => 20-oxo-LTB4 + H+ + NADH  (mitochondria)
   Genes: ADHFE1 or ADH6 or ADH1A or ADH7 or ADH1B or ADH5 or ADH4 or ADH1C
   Evidence: PMID 9862787, 11368003, 9799565 Closed in the default model.

63. MAR01128, EC 1.14.13.30
   H+ + leukotriene B4 + NADPH + O2 => 20-OH-LTB4 + H2O + NADP+  (endoplasmic reticulum)
   Genes: CYP4F11 or CYP4F22 or CYP4F2 or CYP4F8 or CYP4F3 Closed in the default model.

64. MAR01131, EC 1.1.1.1
   20-OH-LTB4 + NAD+ => 20-oxo-LTB4 + H+ + NADH  (endoplasmic reticulum)
   Genes: ADHFE1 or ADH6 or ADH1A or ADH7 or ADH1B or ADH5 or ADH4 or ADH1C
   Evidence: PMID 9862787, 11368003, 9799565 Closed in the default model.

65. MAR01138, EC 1.14.13.30
   20-OH-LTB4 + H+ + NADPH + O2 => 20-dihydroxy-LTB4 + H2O + NADP+  (endoplasmic reticulum)
   Genes: CYP4F11 or CYP4F22 or CYP4F2 or CYP4F8 or CYP4F3
   Evidence: PMID 9799565, 9862787, 11368003 Closed in the default model.

66. MAR01136
   20-dihydroxy-LTB4 => 20-oxo-LTB4 + H2O  (endoplasmic reticulum)
   Evidence: PMID 9799565, 9862787, 11368003 Closed in the default model.

67. MAR01140, EC 1.14.13.30
   20-dihydroxy-LTB4 + H+ + NADPH + O2 => 20-trihydroxy-LTB4 + H2O + NADP+  (endoplasmic reticulum)
   Genes: CYP4F11 or CYP4F22 or CYP4F2 or CYP4F8 or CYP4F3
   Evidence: PMID 9799565, 9862787, 11368003 Closed in the default model.

68. MAR01134, EC 1.2.1.3
   20-COOH-LTB4 + 2 H+ + NADH => 20-oxo-LTB4 + H2O + NAD+  (endoplasmic reticulum)
   Genes: ALDH3A2 or ALDH2 or ALDH1B1 or ALDH9A1 or ALDH7A1
   Evidence: PMID 9799565, 9862787, 11368003 Closed in the default model.

69. MAR01142
   20-COOH-LTB4 + H+ + H2O => 20-trihydroxy-LTB4  (endoplasmic reticulum)
   Evidence: PMID 9799565, 9862787, 11368003 Closed in the default model.

70. MAR01146, EC 1.1.1.184
   5-oxo-6-trans-LTB4 + H+ + NADPH <=> 6-trans-LTB4 + NADP+  (cytosol)
   Genes: DHRS4 or CBR1 or CBR3
   Evidence: PMID 9694844

71. MAR01147, EC 1.1.1.184
   5-oxo-6-trans-LTB4 + H+ + NADPH <=> 6-trans-LTB4 + NADP+  (mitochondria)
   Genes: DHRS4 or CBR1 or CBR3
   Evidence: PMID 9694844

72. MAR01148, EC 1.1.1.184
   5-oxo-6-trans-LTB4 + H+ + NADPH <=> 6-trans-LTB4 + NADP+  (peroxisome)
   Genes: DHRS4 or CBR1 or CBR3
   Evidence: PMID 9694844

73. MAR01149
   5-oxo-6-trans-LTB4 + H+ + NADPH <=> 6,7-dihydro-5-oxo-LTB4 + NADP+  (cytosol)
   Genes: CYP3A43 or CYP2D6 or CYP3A5 or CYP2C18 or CYP2E1 or CYP2J2 or CYP19A1 or CYP1B1 or CYP2C9 or CYP2C8 or CYP1A1 or CYP1A2 or CYP4B1 or CYP2U1 or CYP3A4 or CYP3A7 or CYP2S1 or CYP4F11 or CYP4Z1 or CYP4F12 or CYP4X1 or CYP4F8 or CYP2B6 or CYP2F1 or CYP2A13 or CYP2A7 or CYP2A6 or CYP3A7-CYP3A51P

74. MAR01153, EC 1.14.14.1
   6,7-dihydro-5-oxo-LTB4 + H+ + NADPH <=> 6,7-dihydro-LTB4 + NADP+  (cytosol)
   Genes: CYP3A43 or CYP2D6 or CYP3A5 or CYP2C18 or CYP2E1 or CYP2J2 or CYP19A1 or CYP1B1 or CYP2C9 or CYP2C8 or CYP1A1 or CYP1A2 or CYP4B1 or CYP2U1 or CYP3A4 or CYP3A7 or CYP2C19 or CYP2S1 or CYP4F11 or CYP4Z1 or CYP4F12 or CYP4X1 or CYP4F8 or CYP2B6 or CYP2F1 or CYP2A13 or CYP2A7 or CYP2A6 or CYP3A7-CYP3A51P
   Evidence: PMID 9694844

75. MAR01157, EC 6.2.1.3
   5-oxo-12(R)-hydroxy-eicosa-(8E,10E,14Z)-trienoyl-CoA + AMP + PPi <=> 6,7-dihydro-5-oxo-LTB4 + ATP + CoA  (cytosol)
   Genes: ACSL4 or ACSBG1 or ACSL3 or ACSBG2 or SLC27A2 or ACSL1 or ACSL6 or ACSL5 or MEIKIN
   Evidence: PMID 9784915

76. MAR01150
   5-oxo-6-trans-LTB4 + H+ + NADPH <=> 6,7-dihydro-5-oxo-LTB4 + NADP+  (mitochondria)
   Genes: CYP3A43 or CYP2D6 or CYP3A5 or CYP2C18 or CYP2E1 or CYP2J2 or CYP19A1 or CYP1B1 or CYP2C9 or CYP2C8 or CYP1A1 or CYP1A2 or CYP4B1 or CYP2U1 or CYP3A4 or CYP3A7 or CYP2S1 or CYP4F11 or CYP4Z1 or CYP4F12 or CYP4X1 or CYP4F8 or CYP2B6 or CYP2F1 or CYP2A13 or CYP2A7 or CYP2A6 or CYP3A7-CYP3A51P

77. MAR01154, EC 1.14.14.1
   6,7-dihydro-5-oxo-LTB4 + H+ + NADPH <=> 6,7-dihydro-LTB4 + NADP+  (mitochondria)
   Genes: CYP3A43 or CYP2D6 or CYP3A5 or CYP2C18 or CYP2E1 or CYP2J2 or CYP19A1 or CYP1B1 or CYP2C9 or CYP2C8 or CYP1A1 or CYP1A2 or CYP4B1 or CYP2U1 or CYP3A4 or CYP3A7 or CYP2C19 or CYP2S1 or CYP4F11 or CYP4Z1 or CYP4F12 or CYP4X1 or CYP4F8 or CYP2B6 or CYP2F1 or CYP2A13 or CYP2A7 or CYP2A6 or CYP3A7-CYP3A51P
   Evidence: PMID 9694844

78. MAR01151
   5-oxo-6-trans-LTB4 + H+ + NADPH <=> 6,7-dihydro-5-oxo-LTB4 + NADP+  (endoplasmic reticulum)
   Genes: CYP3A43 or CYP2D6 or CYP3A5 or CYP2C18 or CYP2E1 or CYP2J2 or CYP19A1 or CYP1B1 or CYP2C9 or CYP2C8 or CYP1A1 or CYP1A2 or CYP4B1 or CYP2U1 or CYP3A4 or CYP3A7 or CYP2S1 or CYP4F11 or CYP4Z1 or CYP4F12 or CYP4X1 or CYP4F8 or CYP2B6 or CYP2F1 or CYP2A13 or CYP2A7 or CYP2A6 or CYP3A7-CYP3A51P

79. MAR01155, EC 1.14.14.1
   6,7-dihydro-5-oxo-LTB4 + H+ + NADPH <=> 6,7-dihydro-LTB4 + NADP+  (endoplasmic reticulum)
   Genes: CYP3A43 or CYP2D6 or CYP3A5 or CYP2C18 or CYP2E1 or CYP2J2 or CYP19A1 or CYP1B1 or CYP2C9 or CYP2C8 or CYP1A1 or CYP1A2 or CYP4B1 or CYP2U1 or CYP3A4 or CYP3A7 or CYP2C19 or CYP2S1 or CYP4F11 or CYP4Z1 or CYP4F12 or CYP4X1 or CYP4F8 or CYP2B6 or CYP2F1 or CYP2A13 or CYP2A7 or CYP2A6 or CYP3A7-CYP3A51P
   Evidence: PMID 9694844

80. MAR01152
   5-oxo-6-trans-LTB4 + H+ + NADPH <=> 6,7-dihydro-5-oxo-LTB4 + NADP+  (peroxisome)
   Genes: CYP3A43 or CYP2D6 or CYP3A5 or CYP2C18 or CYP2E1 or CYP2J2 or CYP19A1 or CYP1B1 or CYP2C9 or CYP2C8 or CYP1A1 or CYP1A2 or CYP4B1 or CYP2U1 or CYP3A4 or CYP3A7 or CYP2S1 or CYP4F11 or CYP4Z1 or CYP4F12 or CYP4X1 or CYP4F8 or CYP2B6 or CYP2F1 or CYP2A13 or CYP2A7 or CYP2A6 or CYP3A7-CYP3A51P

81. MAR01156, EC 1.14.14.1
   6,7-dihydro-5-oxo-LTB4 + H+ + NADPH <=> 6,7-dihydro-LTB4 + NADP+  (peroxisome)
   Genes: CYP3A43 or CYP2D6 or CYP3A5 or CYP2C18 or CYP2E1 or CYP2J2 or CYP19A1 or CYP1B1 or CYP2C9 or CYP2C8 or CYP1A1 or CYP1A2 or CYP4B1 or CYP2U1 or CYP3A4 or CYP3A7 or CYP2C19 or CYP2S1 or CYP4F11 or CYP4Z1 or CYP4F12 or CYP4X1 or CYP4F8 or CYP2B6 or CYP2F1 or CYP2A13 or CYP2A7 or CYP2A6 or CYP3A7-CYP3A51P
   Evidence: PMID 9694844

82. MAR01158, EC 6.2.1.3
   5-oxo-12(R)-hydroxy-eicosa-(8E,10E,14Z)-trienoyl-CoA + AMP + PPi => 6,7-dihydro-5-oxo-LTB4 + ATP + CoA  (mitochondria)
   Genes: ACSL4 or ACSBG1 or ACSL3 or ACSBG2 or SLC27A2 or ACSL1 or ACSL6 or ACSL5 or MEIKIN
   Evidence: PMID 9784915 Closed in the default model.

83. MAR01159, EC 6.2.1.3
   5-oxo-12(R)-hydroxy-eicosa-(8E,10E,14Z)-trienoyl-CoA + AMP + PPi => 6,7-dihydro-5-oxo-LTB4 + ATP + CoA  (endoplasmic reticulum)
   Genes: ACSL4 or ACSBG1 or ACSL3 or ACSBG2 or SLC27A2 or ACSL1 or ACSL6 or ACSL5 or MEIKIN
   Evidence: PMID 9784915 Closed in the default model.

84. MAR01160, EC 6.2.1.3
   5-oxo-12(R)-hydroxy-eicosa-(8E,10E,14Z)-trienoyl-CoA + AMP + PPi => 6,7-dihydro-5-oxo-LTB4 + ATP + CoA  (peroxisome)
   Genes: ACSL4 or ACSBG1 or ACSL3 or ACSBG2 or SLC27A2 or ACSL1 or ACSL6 or ACSL5 or MEIKIN
   Evidence: PMID 9784915 Closed in the default model.